. (ModelSEED/MicrobiomeNotebooks): Exchange and demand reactions
Organism: Mediterraneibacter gnavus ATCC 29149
114 reactions.

Boundary reactions, extracellular, both ways: D-Mannose; Phosphate; Formate; Gly-Cys; Riboflavin; Fe-enterochlin; Mg; Ala-His; D-Lactate; Calomide; Amylotriose; XAN; Cu2+; CELB; L-Methionine S-oxide; Sulfate; Ethanol; L-Leucine; BIOT; O2; met-L-ala-L; L-Lysine; Uracil; Thyminose; PPi; K+; D-Glucose; Melibiose; Spermidine; Gly-Met; GLUM; L-Alanine; Gly-Tyr; ala-L-asp-L; Fe2+; fe3; Mn2+; gly-asn-L; Xylose; Maltose; Ala-Gln; Pyruvate; D-Alanine; Succinate; L-alanylglycine; Gly-Leu; (R)-1,2-Propanediol; Pb; Ciliatine; Nicotinamide ribonucleotide; Cd2+; gly-asp-L; L-Ascorbate; GLCN; L-Isoleucine; Glycerol-3-phosphate; Sucrose; Enterobactin; Zn2+; Salicin; L-Cysteine; n-Butanol; N-Acetyl-D-glucosamine; Hg2+; L-Valine; Cl-; gly-pro-L; Acetate; Fumarate; CO2; H2S; Citrate; ala-L-Thr-L; Gly-Phe; L-Glutamate; Ni2+; Ca2+; Putrescine; Dulcose; H+; Cys-Gly; L-Aspartate; Ursin; Methanol; D-Methionine; L-Arabinose; H2S2O3; D-Fructose; ala-L-glu-L; Ferrichrome; Na+; Acetaldehyde; Ala-Leu; TRHL; gly-glu-L; D-Ribose; H2O; Sulfite; Nitrite; Molybdate; Cbl; Vitamin B12; NH3; D-Mannitol; chromate; L-Methionine; Maltohexaose; Gly-Gln; Tetrathionate; L-methionine R-oxide; Co2+.

Boundary reactions, cytosol, leaves the system: 5'-Deoxyadenosine; Biomass; glycogen(n-1).